Butanoate metabolism in Salmonella bongori NCTC 12419
Subsystem of AGORA2 Salmonella bongori NCTC 12419, a genome-scale metabolic model of Salmonella bongori NCTC 12419, version 2.01. It holds 5 reactions and 7 genes.

1. (S)-3-Hydroxybutanoyl-coa[c] 3-epimerase, EC 5.1.2.3
   (S)-3-hydroxybutanoyl-CoA(4-) <-> (R)-3-hydroxybutanoyl-CoA(4-)  (cytosol)
   Genes: fadB or fadJ

2. acyl-CoA dehydrogenase (butanoyl-CoA), EC 1.3.8.1
   crotonoyl-CoA(4-) + H+ + NADH <-> Butanoyl-CoA + NAD+  (cytosol)
   Genes: fadE

3. (R)-3-Hydroxybutanoate:NAD+ oxidoreductase, EC 1.1.1.30
   (R)-3-hydroxybutyrate + NAD+ <-> Acetoacetate + H+ + NADH  (cytosol)
   Genes: ltnD

4. succinate-semialdehyde dehydrogenase (NAD), reversible, EC 1.2.1.16, 1.2.1.24
   H2O + NAD+ + Succinic semialdehyde <-> 2 H+ + NADH + Succinate  (cytosol)
   Genes: SBG_RS20630 or sad

5. succinate-semialdehyde dehydrogenase (NADP), reversible, EC 1.2.1.16
   H2O + NADP+ + Succinic semialdehyde <-> 2 H+ + NADPH + Succinate  (cytosol)
   Genes: gabD